D-arabinose degradation I in an organism or community that the file does not name
Subsystem of output_pathwaytools_HS (PaulineGHG/aucomana), a genome-scale metabolic model of an organism or community that the file does not name. It holds 4 reactions and 4 genes.

- D-Arabinose <=> D-ribulose in the cytosol. L-fucose isomerase, encoded by CP000802_1_2938.
- D-ribulose + ATP => H+ + D-ribulose 1-phosphate + ADP in the cytosol. L-fuculokinase, encoded by CP000802_1_2939.
- D-ribulose 1-phosphate => glycolaldehyde + glycerone phosphate in the cytosol. L-fuculose phosphate aldolase, encoded by CP000802_1_2936.
- glycolaldehyde + H2O + NAD+ => glycolate + NADH + 2 H+ in the cytosol. aldehyde dehydrogenase A, encoded by CP000802_1_1493.